AGORA2 Streptococcus pneumoniae GA07643, a genome-scale metabolic model of Streptococcus pneumoniae GA07643: subsystems with one or two reactions

- 2-Hydroxymuconate <-> 4-Oxalocrotonate in the cytosol. 4-oxalocrotonate tautomerase (EC 5.3.2.6), encoded by SPAR14_RS07905.
Subsystem: Benzoate degradation

- (S)-2-Acetolactate + H+ -> (R)-Acetoin + CO2 in the cytosol. acetolactate decarboxylase (EC 4.1.1.5), encoded by SPAR14_RS09620.
- (R)-Acetoin + CoA + NAD+ <-> Acetaldehyde + Acetyl-CoA + H+ + NADH in the cytosol. acetoin dehydrogenase complex (EC 2.3.1.190), encoded by SPAR14_RS08555 and SPAR14_RS08565 and SPAR14_RS08550 and SPAR14_RS08560.
Subsystem: Butanoate metabolism

- acyl carrier protein + Acetyl-CoA <-> Acetyl-ACP + CoA in the cytosol. Acetyl Coenzyme A Acp Transacylase (EC 2.3.1.38), encoded by SPAR14_RS05060 and SPAR14_RS05085.
- acyl carrier protein + Malonyl-CoA <-> CoA + Malonyl-[acyl-carrier protein] in the cytosol. Malonyl Coenzyme A-Acp Transacylase (EC 2.3.1.85), encoded by SPAR14_RS05075.
Subsystem: Fatty acid oxidation

- L-ascorbate-6-phosphate + H2O -> 3-keto-L-gulonate-6-phosphate + H+ in the cytosol. L-ascorbate 6-phosphate lactonase (EC 3.1.1.-), encoded by SPAR14_RS12890.
Subsystem: Ascorbate and aldarate metabolism

- L-aspartate + H+ -> beta-alanine + CO2 in the cytosol. Aspartate 1-Decarboxylase (EC 4.1.1.11, 4.1.1.15), no gene assigned.
Subsystem: Beta-alanine metabolism

- Holocarboxylase (biotin covalent bound to Lys residue of apoC) + ATP + Bicarbonate -> ADP + Carboxybiotin-carboxyl-carrier protein + H+ + phosphate in the cytosol. biotin-carboxyl-carrier-protein:carbon-dioxide ligase (ADP-forming), encoded by SPAR14_RS12085 and unknown gene and SPAR14_RS05090 and SPAR14_RS05100.
Subsystem: Biotin metabolism

- 2-Demethylmenaquinol 8 + Fumarate -> 2-Demethylmenaquinone 8 + Succinate in the cytosol. fumarate reductase (EC 1.3.99.1), no gene assigned.
Subsystem: Citric acid cycle

- phosphate + Sucrose <-> D-Fructose + D-Glucose 1-phosphate in the cytosol. Glucosyltransferase IV, reversible (EC 2.4.1.-), encoded by SPAR14_RS12055.
Subsystem: Lipopolysaccharide biosynthesis

- L-Glutamyl-tRNA(Glu) + H+ + NADPH -> L-Glutamate 1-semialdehyde + NADP+ + tRNA (Glu) in the cytosol. glutamyl-tRNA reductase (EC 1.2.1.70), no gene assigned.
- ATP + L-glutamate + tRNA (Glu) -> AMP + L-Glutamyl-tRNA(Glu) + Diphosphate in the cytosol. Glutamyl-tRNA synthetase (EC 6.1.1.17), encoded by SPAR14_RS13180.
Subsystem: tRNA Charging

- CO2 + H2O <-> H+ + Bicarbonate in the cytosol. Carboxylic Acid Dissociation (EC 4.2.1.1), encoded by SPAR14_RS03325.
Subsystem: Miscellaneous

- H2O + Isochorismate -> 2,3-Dihydro-2,3-dihydroxybenzoate + Pyruvate in the cytosol. isochorismatase (EC 3.3.2.1), encoded by SPAR14_RS11300.
Subsystem: Biosynthesis of siderophore group nonribosomal peptides

- 2-phosphonatoglycolate(3-) + H2O -> glycolate + phosphate in the cytosol. Phosphoglycolate Phosphatase (EC 3.1.3.18), encoded by SPAR14_RS03690.
Subsystem: Glyoxylate and dicarboxylate metabolism

- H2O + Diphosphate -> H+ + 2 phosphate in the cytosol. Inorganic Diphosphatase (EC 3.6.1.1), encoded by SPAR14_RS10315.
Subsystem: Oxidative phosphorylation

- ATP + Lipoate <-> lipoyl-AMP(1-) + Diphosphate in the cytosol. RE1944 (EC 2.3.1.65), encoded by SPAR14_RS08545.
Subsystem: Lipoate metabolism

- 2 H+ + 2 superoxide -> Hydrogen peroxide + O2 in the cytosol. Superoxide Dismutase (EC 1.15.1.1), encoded by SPAR14_RS06630.
- Hydrogen peroxide + Reduced thioredoxin -> 2 H2O + Oxidized thioredoxin in the cytosol. hydrogen peroxide reductase (thioredoxin) (EC 1.11.1.7), encoded by SPAR14_RS11460.
Subsystem: ROS detoxification

- H2O + Peptide-L-methionine + Oxidized thioredoxin <-> Peptide-L-methionine (R)-S-oxide + Reduced thioredoxin in the cytosol. Peptide-methionine thioredoxin-disulfide S-oxidoreductase, encoded by SPAR14_RS06155 or SPAR14_RS09450.
Subsystem: Others

- H+ + NADPH + Oxidized thioredoxin <-> NADP+ + Reduced thioredoxin in the cytosol. Thioredoxin reductase (EC 1.8.1.9), encoded by SPAR14_RS09940 or SPAR14_RS10455.
Subsystem: Sulfur metabolism

- formaldehyde + D-xylulose 5-phosphate(2-) <-> glycerone + Glyceraldehyde 3-phosphate in the cytosol. D-Xylulose-5-phosphate:formaldehyde glycolaldehydetransferase, no gene assigned.
Subsystem: Methane metabolism

- ATP + D-glycerate -> 3-Phospho-D-glycerate + ADP + H+ in the cytosol. ATP:(R)-Glycerate 3-Phosphotransferase Ec:2.7.1.31, encoded by SPAR14_RS11360 or SPAR14_RS08410 or SPAR14_RS05705.
Subsystem: Unassigned